One subsystem of 868129.3 (emmamglass/bacterialvaginosis_interactions), a genome-scale metabolic model of Prevotella bivia DSM 20514: 4 reactions and 8 genes.
The model file names no subsystems; reactions are grouped by the subsystem or pathway that their identifiers have in BiGG, VMH, KEGG or MetaCyc, so a group may be only a fragment of its pathway.
The model names genes by KEGG entries, such as pdn:HMPREF9137_0089. These are probably homologs, not this organism's own genes.

1. GLUTATHIONE PEROXIDASE 6, EC 1.11.1.9
   H2O2 + 2 GSH => 2 H2O + Oxidized glutathione  (cytosol)
   Genes: pdn:HMPREF9137_0089 or pdt:Prede_0766 or pfus:ADJ77_06130

2. Cytosol Aminopeptidase, EC 3.4.11.1, 3.4.11.2, 3.4.11.23
   R-S-Cysteinylglycine + H2O <=> R-S-Alanine + Glycine  (cytosol)
   Genes: lez:GLE_1405 or pje:CRM71_05835 or pfus:ADJ77_09325 or tmai:FVE67_01885

3. L-cysteinylglycine dipeptidase, EC 3.4.11.1, 3.4.11.2, 3.4.11.23
   Cys-Gly + H2O <=> Glycine + L-Cysteine  (cytosol)
   Genes: lez:GLE_1405 or pje:CRM71_05835 or pfus:ADJ77_09325 or tmai:FVE67_01885

4. Isocitrate Dehydrogenase (Nadp+), EC 1.1.1.42
   NADP + Isocitrate => NADPH + CO2 + 2-Oxoglutarate  (cytosol)
   Genes: pdt:Prede_1103

Genes: pdn:HMPREF9137_0089, pdt:Prede_0766, pfus:ADJ77_06130, lez:GLE_1405, pje:CRM71_05835, pfus:ADJ77_09325, tmai:FVE67_01885, pdt:Prede_1103

Subsystem: Glutathione metabolism